One subsystem of AGORA2 Escherichia coli 93 0055, a genome-scale metabolic model of Escherichia coli 93 0055, version 2.01: 12 reactions and 24 genes.

reaction | equation | compartment | EC | gene rule | PMID
Alanyl Aminopeptidase (Cys-Gly) | L-cysteinylglycine + H2O => L-cysteine + Glycine | cytosol | 3.4.11.1, 3.4.11.2, 3.4.11.23, 3.4.13.-, 3.4.13.18 | (BE32_RS24435 or WP_001018194.1) or BE32_RS01370 or BE32_RS10750 or BE32_RS20245 or BE32_RS23925 or (BE32_RS28460 or BE32_RS28465) or (WP_000133587.1 or BE32_RS10070) or (BE32_RS28460 or BE32_RS01135 or BE32_RS28465) | -
Gamma-Glutamylcysteine Synthetase | ATP + L-cysteine + L-glutamate => ADP + gamma-L-Glutamyl-L-cysteine + H+ + phosphate | cytosol | 6.3.2.2 | BE32_RS09390 or WP_000611787.1 | -
Glutathione Synthetase | ATP + gamma-L-Glutamyl-L-cysteine + Glycine => ADP + Reduced glutathione + H+ + phosphate | cytosol | 6.3.2.3 | WP_000593272.1 or BE32_RS08055 | -
Glutathione: 15-HPETE oxidoreductase | 15(S)-HPETE(1-) + 2 Reduced glutathione <=> Oxidized glutathione + H2O + (15S)-15-Hydroxy-5,8,11-cis-13-trans-eicosatetraenoate | cytosol | - | BE32_RS14400 or WP_001154193.1 | -
glutathione disulfide reductase | 2 Reduced glutathione + NADP+ <=> Oxidized glutathione + H+ + NADPH | cytosol | 1.8.1.7 | BE32_RS05375 | -
Glutathione Peroxidase | 2 Reduced glutathione + Hydrogen peroxide => Oxidized glutathione + 2 H2O | cytosol | 1.11.1.9 | (WP_001154193.1 or BE32_RS14400) or (BE32_RS14400 or WP_001154193.1) | -
Glutathione:poly(4-glutamyl-cysteinyl)glycine 4-glutamylcysteinyltransferase | (gamma-Glutamylcysteine)n-glycine + Reduced glutathione <=> [Glu(-Cys)]n+1-Gly + Glycine | cytosol | - | WP_000595064.1 | -
5-Oxoproline Amidohydrolase (ATP-Hydrolysing) (Ir) | 5-oxoprolinate + ATP + 2 H2O => ADP + L-glutamate + H+ + phosphate | cytosol | 3.5.2.9 | WP_000105566.1 or BE32_RS08100 | -
(5-Glutamyl)-peptide:amino-acid 5-glutamyltransferase | L-3-Cyanoalanine + L-glutamate + H+ <=> gamma-Glutamyl-beta-cyanoalanine + H2O | cytosol | 2.3.2.2 | BE32_RS05765 | -
(5-Glutamyl)-peptide:amino-acid 5-glutamyltransferase | L-3-Cyanoalanine + L-glutamate + 2 H+ => gamma-Glutamyl-3-aminopropiononitrile + CO2 + H2O | cytosol | 2.3.2.2 | BE32_RS05765 | -
Gamma-glutamyltransferase | L-cysteinylglycine + L-glutamate => Reduced glutathione + H2O | cytosol | 2.3.2.2 | BE32_RS05765 | -
trypanothione:hydroperoxide oxidoreductase | N1,N8-Bis(glutathionyl)spermidine + Hydroperoxide <=> H2O + ROH + Trypanothione disulfide | cytosol | - | WP_000152320.1 or WP_001068682.1 | -

Genes: BE32_RS05765, BE32_RS24435, WP_001018194.1, BE32_RS01370, BE32_RS10750, BE32_RS20245, BE32_RS23925, BE32_RS28460, BE32_RS28465, WP_000133587.1, BE32_RS10070, BE32_RS01135, BE32_RS09390, WP_000611787.1, BE32_RS14400, WP_001154193.1, BE32_RS05375, WP_000593272.1, BE32_RS08055, WP_000105566.1, BE32_RS08100, WP_000595064.1, WP_000152320.1, WP_001068682.1

Subsystem: Glutathione metabolism